A KEGG organism pathway
Organism: Mesorhizobium sp. PAMC28654 (Prokaryotes > Bacteria > Alphaproteobacteria > Mesorhizobium)
Genes are placed on KEGG's reference pathway by orthology. The organism may not use every step.
Only part of this genome's gene assignments is listed here.

## Reactions
- L-Glutamate <=> Ammonia + 2-Oxoglutarate. L-Glutamate + NADP+ + H2O <=> 2-Oxoglutarate + Ammonia + NADPH + H+ (R00248, EC 1.4.1.13). Catalysed by glutamate synthase (NADPH) large chain: gltB (LGH82_25625).
- L-Glutamine + 2-Oxoglutarate => L-Glutamate. 2 L-Glutamate + NADP+ <=> L-Glutamine + 2-Oxoglutarate + NADPH + H+ (R00114, EC 1.4.1.13). Catalysed by glutamate synthase (NADPH) large chain: gltB.
- L-Glutamine => Ammonia + L-Glutamate. L-Glutamine + H2O <=> L-Glutamate + Ammonia (R00256, EC 3.5.1.2, 6.3.5.5). Catalysed by glutaminase: LGH82_06585; carbamoyl-phosphate synthase large subunit: carB (LGH82_27680); carbamoyl-phosphate synthase small subunit: carA (LGH82_27835); phosphoribosylformylglycinamidine synthase subunit PurQ / glutaminase: purQ (LGH82_07315).
- L-Glutamine => Carbamoyl phosphate. 2 ATP + L-Glutamine + HCO3- + H2O <=> 2 ADP + Orthophosphate + L-Glutamate + Carbamoyl phosphate (R00575, EC 6.3.5.5). Catalysed by carbamoyl-phosphate synthase large subunit: carB; carbamoyl-phosphate synthase small subunit: carA.
- L-Glutamine => 5-Phosphoribosylamine. 5-Phosphoribosylamine + Diphosphate + L-Glutamate <=> L-Glutamine + 5-Phospho-alpha-D-ribose 1-diphosphate + H2O (R01072, EC 2.4.2.14). Catalysed by amidophosphoribosyltransferase: purF (LGH82_09510).
- (S)-1-Pyrroline-5-carboxylate <=> L-Glutamate. (S)-1-Pyrroline-5-carboxylate + NAD+ + 2 H2O <=> L-Glutamate + NADH + H+ (R00707, EC 1.2.1.88). Catalysed by RHH-type transcriptional regulator, proline utilization regulon repressor / proline dehydrogenase / delta 1-pyrroline-5-carboxylate dehydrogenase: putA (LGH82_00920).
- (S)-1-Pyrroline-5-carboxylate <=> L-Glutamate. (S)-1-Pyrroline-5-carboxylate + NADP+ + 2 H2O <=> L-Glutamate + NADPH + H+ (R00708, EC 1.2.1.88). Catalysed by RHH-type transcriptional regulator, proline utilization regulon repressor / proline dehydrogenase / delta 1-pyrroline-5-carboxylate dehydrogenase: putA.
- Pyruvate => L-Alanine. L-Alanine + NAD+ + H2O <=> Pyruvate + Ammonia + NADH + H+ (R00396, EC 1.4.1.1). Catalysed by alanine dehydrogenase: ald (LGH82_03975).
- N6-(1,2-Dicarboxyethyl)-AMP => Fumarate. N6-(1,2-Dicarboxyethyl)-AMP <=> Fumarate + AMP (R01083, EC 4.3.2.2). Catalysed by adenylosuccinate lyase: purB (LGH82_07270).
- N-(L-Arginino)succinate => Fumarate. N-(L-Arginino)succinate <=> Fumarate + L-Arginine (R01086, EC 4.3.2.1). Catalysed by argininosuccinate lyase: argH (LGH82_23910).

Name of this pathway: Alanine, aspartate and glutamate metabolism - Mesorhizobium sp. PAMC28654
KEGG pathway mesi00250
Class: Metabolism > Amino acid metabolism
